One subsystem of AGORA2 Acinetobacter baumannii AB 1594 8, a genome-scale metabolic model of Acinetobacter baumannii AB 1594 8, version 2.01: 7 reactions and 9 genes.

1. N-acetylglutamate synthase, EC 2.3.1.1
   Acetyl-CoA + L-glutamate → N-acetyl-L-glutamate(2-) + CoA + H+  (cytosol)
   Genes: 1221247.3.1505_19_1.peg or 1221247.3.1505_19_1.peg or 1221247.3.2716_1.peg or 1221247.3.2990_1.peg

2. Acetylornithine deacetylase, reversible, EC 3.5.1.14, 3.5.1.16
   N(2)-acetyl-L-ornithine + H2O ⇌ Acetate + Ornithine  (cytosol)
   Genes: 1221247.3.1255_10.peg or 1221247.3.1622_10.peg or 1221247.3.1711_14.peg or 1221247.3.1927_8.peg

3. ornithine carbamoyltransferase, EC 2.1.3.3
   Carbamoyl phosphate + Ornithine ⇌ L-citrulline + H+ + phosphate  (cytosol)
   Genes: 1221247.3.2274_21.peg

4. Ornithine Decarboxylase, EC 4.1.1.17
   H+ + Ornithine → CO2 + Putrescine  (cytosol)

5. Spermidine Synthase, EC 2.5.1.16
   S-Adenosylmethioninamine + Putrescine → 5-Methylthioadenosine + H+ + Spermidine  (cytosol)

6. N-acetyl-g-glutamyl-phosphate reductase, EC 1.2.1.38
   2-acetamido-5-oxopentanoate + NADP+ + phosphate ⇌ N-acetyl-L-gamma-glutamyl phosphate(3-) + H+ + NADPH  (cytosol)
   Genes: 1221247.3.2.peg

7. L-Glutamate 5-Semialdehyde Dehydratase (Spontaneous)
   L-Glutamate 5-semialdehyde → 1-Pyrroline-5-carboxylate + H2O + H+  (cytosol)

Subsystem: Urea cycle